Valine, leucine and isoleucine biosynthesis in Francisella tularensis subsp. tularensis SCHU S4
Subsystem of 177416.18 (emmamglass/PATHGENN), a genome-scale metabolic model of Francisella tularensis subsp. tularensis SCHU S4. It holds 10 reactions and 7 genes.
The model file names no subsystems; reactions are grouped by the subsystem or pathway that their identifiers have in BiGG, VMH, KEGG or MetaCyc, so a group may be only a fragment of its pathway.
Identifiers like ftq:RO31_0731 are KEGG genes, often of other species, which seem to stand in for this genome's matching genes.

- Pyruvate + H+ + 2-Oxobutyrate ⇌ CO2 + 2-Aceto-2-hydroxybutanoate in the cytosol. Acetolactate Synthase (EC 2.2.1.6), encoded by ftq:RO31_0731 or ftu:FTT_0642 or ftn:FTN_1042.
- 2-Aceto-2-hydroxybutanoate ⇌ (R)-3-Hydroxy-3-methyl-2-oxopentanoate in the cytosol. (S)-2-Aceto-2-hydroxybutanoate:NADP+ oxidoreductase (isomerizing) (EC 1.1.1.86, 5.4.99.3), encoded by ftq:RO31_0736 or ftw:FTW_1086.
- NADP + 2,3-Dihydroxy-3-methylvalerate ⇌ NADPH + H+ + (R)-3-Hydroxy-3-methyl-2-oxopentanoate in the cytosol. (R)-2,3-Dihydroxy-3-methylpentanoate:NADP+ oxidoreductase (EC 1.1.1.86), encoded by ftq:RO31_0736 or ftw:FTW_1086.
- 2 Pyruvate + H+ → CO2 + (2S)-2-hydroxy-2-methyl-3-oxobutanoate in the cytosol. (S)-2-acetolactate pyruvate-lyase (carboxylating) (EC 2.2.1.6, 4.1.3.18), encoded by ftq:RO31_0731 or ftu:FTT_0642 or ftn:FTN_1042.
- NADPH + H+ + (2S)-2-hydroxy-2-methyl-3-oxobutanoate ⇌ NADP + (2R)-2,3-dihydroxy-3-methylbutanoate in the cytosol. (R)-2,3-Dihydroxy-3-methylbutanoate:NADP+ oxidoreductase (isomerizing) (EC 1.1.1.86), encoded by ftq:RO31_0736 or ftw:FTW_1086.
- (2R)-2,3-dihydroxy-3-methylbutanoate → H2O + 3-Methyl-2-oxobutanoate in the cytosol. (R)-2,3-Dihydroxy-3-methylbutanoate hydro-lyase (EC 4.2.1.9), encoded by ftu:FTT_0640.
- H2O + Acetyl-CoA + 3-Methyl-2-oxobutanoate → 2-Isopropylmalate + CoA + H+ in the cytosol. 2-Isopropylmalate Synthase (EC 2.3.3.13, 4.1.3.12), encoded by ftu:FTT_0252.
- (2S)-2-hydroxy-2-methyl-3-oxobutanoate ⇌ 2-Oxo-3-hydroxyisovalerate in the cytosol. (S)-2-Acetolactate methylmutase (EC 1.1.1.86, 5.4.99.3), encoded by ftq:RO31_0736 or ftw:FTW_1086.
- NADP + 2,3-Dihydroxy-isovalerate ⇌ NADPH + H+ + 2-Oxo-3-hydroxyisovalerate in the cytosol. (R)-2,3-Dihydroxy-3-methylbutanoate:NADP+ oxidoreductase (EC 1.1.1.86), encoded by ftq:RO31_0736 or ftw:FTW_1086.
- 2,3-Dihydroxy-3-methylvalerate → H2O + 3MOP in the cytosol. Dihydroxy-Acid Dehydratase (EC 4.2.1.9), encoded by ftu:FTT_0640.

Genes: ftu:FTT_0252, ftq:RO31_0731, ftu:FTT_0642, ftn:FTN_1042, ftu:FTT_0640, ftq:RO31_0736, ftw:FTW_1086